Pathway: Fructose and mannose metabolism - Rhodococcus sp. M8-50
KEGG pathway rhos00051
Organism: Rhodococcus sp. M8-50 (Prokaryotes > Bacteria > Actinomycetota > Rhodococcus)
The steps and any description are KEGG's general ones. This genome's genes are matched to them by orthology.
Only part of this genome's gene assignments is listed here.
Class: Metabolism > Carbohydrate metabolism

GDP-Man biosynthesis, Fru-6P => GDP-Man (module M01000, complete in this genome):
1. D-Fructose 6-phosphate <=> D-Mannose 6-phosphate. D-Mannose 6-phosphate <=> D-Fructose 6-phosphate (R00772, EC 5.3.1.8). Catalysed by mannose-6-phosphate isomerase: manA (QWW67_06960), manA (QWW67_11010).
2. D-Mannose 6-phosphate <=> D-Mannose 1-phosphate (R01818, EC 5.4.2.8). Catalysed by phosphomannomutase: QWW67_07310.
3. D-Mannose 1-phosphate => GDP-mannose. Reaction R00885.

Further reactions:
GDP-mannose => GDP-4-dehydro-6-deoxy-D-mannose. GDP-mannose <=> GDP-4-dehydro-6-deoxy-D-mannose + H2O (R00888, EC 4.2.1.47). Catalysed by GDPmannose 4,6-dehydratase: gmd (QWW67_24975).
D-Fructose => D-Fructose 6-phosphate. ATP + D-Fructose <=> ADP + D-Fructose 6-phosphate (R00760, EC 2.7.1.4). Catalysed by fructokinase: QWW67_25950.
D-Fructose 6-phosphate => D-Fructose 1,6-bisphosphate. ATP + D-Fructose 6-phosphate <=> ADP + D-Fructose 1,6-bisphosphate (R00756, EC 2.7.1.11). Catalysed by ATP-dependent phosphofructokinase / diphosphate-dependent phosphofructokinase: QWW67_06145.
D-Fructose 1,6-bisphosphate => D-Fructose 6-phosphate. D-Fructose 1,6-bisphosphate + H2O <=> D-Fructose 6-phosphate + Orthophosphate (R00762, EC 3.1.3.11). Catalysed by fructose-1,6-bisphosphatase II: glpX (QWW67_25695).
D-Fructose 6-phosphate <=> D-Fructose 1,6-bisphosphate. Diphosphate + D-Fructose 6-phosphate <=> Orthophosphate + D-Fructose 1,6-bisphosphate (R00764, EC 2.7.1.90). Catalysed by ATP-dependent phosphofructokinase / diphosphate-dependent phosphofructokinase: QWW67_06145.
D-Fructose 1,6-bisphosphate <=> D-Glyceraldehyde 3-phosphate. D-Fructose 1,6-bisphosphate <=> Glycerone phosphate + D-Glyceraldehyde 3-phosphate (R01068, EC 4.1.2.13). Catalysed by fructose-bisphosphate aldolase, class II: fbaA (QWW67_10290).
D-Glyceraldehyde 3-phosphate <=> Glycerone phosphate (R01015, EC 5.3.1.1). Catalysed by triosephosphate isomerase (TIM): tpiA (QWW67_02910).
D-Fructose 1-phosphate <=> Glycerone phosphate + D-Glyceraldehyde (R02568, EC 4.1.2.13). Catalysed by fructose-bisphosphate aldolase, class II: fbaA.

Modules complete in this genome:
GDP-Man biosynthesis, Fru-6P => GDP-Man (M01000)
